Reactions with no subsystem in an organism or community that the file does not name
Subsystem of SRR9206446.asm1 (Gibbons-Lab/2021_microbiome_course_data), a genome-scale metabolic model of an organism or community that the file does not name. It holds 45 reactions and 34 genes.

reaction | equation | compartment | EC | gene rule | PMID
AALDH: Aryl alcohol dehydrogenase | NADH + Phenylacetaldehyde <=> NAD+ + Phenylethyl alcohol | cytosol | - | k141_38_82 | -
ADSELR: Phosphoadenylyl selenate reductase  thioredoxin | 3'-Phosphoadenylylselenate + Reduced thioredoxin => 2 H+ + Adenosine 3',5'-bisphosphate + Selenite + Oxidized thioredoxin | cytosol | - | k141_33_130 or k141_61_45 | -
AHMMPS2: Phosphomethylpyrimidine synthase | 5-amino-1-(5-phospho-D-ribosyl)imidazole + S-Adenosyl-L-methionine => 4-Amino-2-methyl-5-phosphomethylpyrimidine + Carbon monoxide + 5'-Deoxyadenosine + Formate + H+ + L-Methionine | cytosol | - | k141_75_160 | -
AHMMPDPT: 4-amino-5-hydroxymethyl-2-methylpyrimidine 5-phosphotransferase (ATP) | 4-Amino-2-methyl-5-phosphomethylpyrimidine + ATP => 2-Methyl-4-amino-5-hydroxymethylpyrimidine diphosphate + ADP + H+ | cytosol | - | - | -
Growth: Biomass reaction | 0.000223 10-Formyltetrahydrofolate + 0.513689 L-Alanine + 0.000223 S-Adenosyl-L-methionine + 0.295792 L-Arginine + 0.241055 L-Asparagine + 0.241055 L-Aspartate + 54.1248 ATP + 0.005205 Calcium + 0.005205 Chloride + 0.000576 CoA + 0.0001 Co2+ + 0.133508 CTP + 0.000709 Copper + 0.09158 L-Cysteine + 0.026166 DATP + 0.027017 DCTP + 0.027017 DGTP + 0.026166 DTTP + 0.000223 FAD + 0.006715 Fe2+ + 0.007808 Iron (Fe3+) + 0.26316 L-Glutamine + 0.26316 L-Glutamate + 0.612638 Glycine + 0.215096 GTP + 48.6015 H2O + 0.094738 L-Histidine + 0.290529 L-Isoleucine + 0.195193 Potassium + 0.450531 L-Leucine + 0.343161 L-Lysine + 0.153686 L-Methionine + 0.008675 Magnesium + 0.000223 5,10-Methylenetetrahydrofolate + 0.000691 Manganese + 0.0001 Menaquinol 8 + 0.001831 NAD+ + 0.000447 NADP+ + 0.185265 L-Phenylalanine + 0.221055 L-Proline + 0.000223 Pyridoxal 5'-phosphate + 0.000223 Riboflavin C17H20N4O6 + 0.215792 L-Serine + 0.004338 Sulfate + 0.000223 5,6,7,8-Tetrahydrofolate + 0.000223 Thiamine diphosphate + 0.253687 L-Threonine + 0.056843 L-Tryptophan + 0.137896 L-Tyrosine + 0.1 Undecaprenyl-diphospho-N-acetylmuramoyl-(N-acetylglucosamine)-L-ala-D-glu-meso-2,6-diaminopimeloyl-D-ala-D-ala + 0.144104 UTP + 0.423162 L-Valine + 0.000341 Zinc => 53.95 ADP + 53.95 H+ + 53.9457 Phosphate + 0.773903 Diphosphate | cytosol | - | - | -
ANSN: Anthranilate synthase (NH3) | Chorismate + Ammonia => Anthranilate + H2O + Pyruvate | cytosol | - | k141_14_46 and k141_14_47 | -
ACLSa_1: Pyruvate acetaldehydetransferase (decarboxylating) | 2 H+ + Pyruvate + Thiamine diphosphate => 2-(alpha-Hydroxyethyl)thiamine diphosphate + CO2 | cytosol | - | k141_68_17 and k141_83_58 | -
ACHBS2: 2-aceto-2-hydroxybutanoate synthase | 2-(alpha-Hydroxyethyl)thiamine diphosphate + 2-Oxobutanoate => (S)-2-Aceto-2-hydroxybutanoate + H+ + Thiamine diphosphate | cytosol | - | k141_68_17 and k141_83_58 | -
PDC | 2-(alpha-Hydroxyethyl)thiamine diphosphate <=> Acetaldehyde + Thiamine diphosphate | cytosol | - | - | -
ACLSb_1: Acetolactate synthase | 2-(alpha-Hydroxyethyl)thiamine diphosphate + Pyruvate => (S)-2-Acetolactate + H+ + Thiamine diphosphate | cytosol | - | k141_68_17 and k141_83_58 | -
ALAD_L2: L-alanine dehydrogenase | 2 H+ + NADH + Ammonia + Pyruvate => L-Alanine + H2O + NAD+ | cytosol | - | k141_17_43 | -
ASPO5_2: L-aspartate oxidase (deaminating; oxaloacetate) | L-Aspartate + H2O + O2 => Hydrogen peroxide + H+ + Ammonia + Oxaloacetate | cytosol | - | k141_115_70 | -
CATpp: Catalase  periplasm | 2 Hydrogen peroxide => 2 H2O + O2 | periplasm | - | k141_83_290 | -
CTPS1_2: CTP synthase (NH3) | ATP + Ammonia + UTP => ADP + CTP + H+ + Phosphate | cytosol | - | k141_51_66 | -
FGFT | N2-Formyl-N1-(5-phospho-D-ribosyl)glycinamide + 2 H+ + 5,6,7,8-Tetrahydrofolate => N1-(5-Phospho-D-ribosyl)glycinamide + H2O + 5,10-Methenyltetrahydrofolate | cytosol | - | k141_129_59 or k141_75_103 | -
FLDR: Flavodoxin reductase (NADPH) | Flavodoxin (oxidized) - obsolete + H+ + NADPH => Flavodoxin (reduced) - obsolete + NADP+ | cytosol | 1.19.1.1 | k141_14_31 or k141_49_31 | -
GALM: Aldose 1 epimerase | D-Galactose <=> Alpha D galactose | cytosol | - | k141_89_14 | -
GALK2: Galactokinase | Alpha D galactose + ATP => ADP + Alpha-D-Galactose 1-phosphate + H+ | cytosol | - | k141_89_12 | -
GLNS_1: Glutamine synthetase | ATP + L-Glutamate + Ammonia => ADP + L-Glutamine + Phosphate | cytosol | - | k141_51_7 or k141_63_447 | -
GLUTRS_2: Glutamyl tRNA synthetase | ATP + L-Glutamate + TRNA (Glu) => AMP + L-Glutamyl-tRNA(Glu) + Diphosphate | cytosol | - | k141_62_15 | -
HISTDa_1: Histidinol dehydrogenase | L-Histidinol + NAD+ => 2 H+ + L-Histidinal + NADH | cytosol | - | k141_61_63 | -
HISTDb_1: Histidinal dehydrogenase | H2O + L-Histidinal + NAD+ => H+ + L-Histidine + NADH | cytosol | - | k141_61_63 | -
HMBS_1: Hydroxymethylbilane synthase | H2O + 4 Porphobilinogen => 4 H+ + Hydroxymethylbilane + 4 Ammonia | cytosol | - | - | -
MECDPDH3_syn: 2C-methyl-D-erythritol 2,4 cyclodiphosphate dehydratase (FRDX) | 2-C-methyl-D-erythritol 2,4-cyclodiphosphate + 2 Reduced ferredoxin + H+ => 2 Oxidized ferredoxin + 1-hydroxy-2-methyl-2-(E)-butenyl 4-diphosphate + H2O | cytosol | - | k141_18_2 | -
NADHPO: NADH peroxidase | Hydrogen peroxide + H+ + NADH => 2 H2O + NAD+ | cytosol | 1.11.1.1 | k141_88_7 or (k141_122_52 and k141_122_53) | -
NOX: NADH oxidase | H+ + NADH + O2 => Hydrogen peroxide + NAD+ | cytosol | 1.6.3.1, 1.6.3.3 | k141_88_7 | -
NPHSa: Naphthoate synthase a | H+ + O-Succinylbenzoyl-CoA => 1,4-Dihydroxy-2-naphthoyl-CoA + H2O | cytosol | - | k141_126_22 | -
NPHSb: Naphthoate synthase b | 1,4-Dihydroxy-2-naphthoyl-CoA + H2O => CoA + 1,4-Dihydroxy-2-naphthoate + H+ | cytosol | - | - | -
PDX5PSa: Pyrodoxine-5-phosphate synthase a | NAD+ + O-Phospho-4-hydroxy-L-threonine => 2-Amino-3-oxo-4-phosphonooxybutyrate + H+ + NADH | cytosol | - | k141_123_89 | -
PDX5PSb: Pyrodoxine-5-phosphate synthase b | 2-Amino-3-oxo-4-phosphonooxybutyrate + H+ => 3-Amino-2-oxopropyl phosphate + CO2 | cytosol | - | - | -
PDX5PSc: Pyrodoxine-5-phosphate synthase c | 3-Amino-2-oxopropyl phosphate + 1-deoxy-D-xylulose 5-phosphate <=> 2 H2O + H+ + Pyridoxine 5'-phosphate + Phosphate | cytosol | - | k141_45_84 | -
PREN: Prenyl transferase | Farnesyl diphosphate + 4 Isopentenyl diphosphate => All-trans-Heptaprenyl diphosphate + 4 Diphosphate | cytosol | - | k141_27_6 | -
TRPS3_1: Tryptophan synthase | C'-(3-Indolyl)-glycerol 3-phosphate => Glyceraldehyde 3-phosphate + Indole | cytosol | - | k141_14_42 and k141_14_48 | -
TRPS2_1: Tryptophan synthase | Indole + L-Serine <=> H2O + L-Tryptophan | cytosol | - | k141_14_42 and k141_14_48 | -
araphe3: Aromatic amino acid aminotransferase phenylalanine | Indolepyruvate + L-Phenylalanine <=> Phenylpyruvate + L-Tryptophan | cytosol | - | k141_55_11 | -
araphe1: Aromatic amino acid aminotransferase phenylalanine | 4-Methyl-2-oxopentanoate + L-Phenylalanine <=> L-Leucine + Phenylpyruvate | cytosol | - | k141_55_11 | -
aratry1: Aromatic amino acid aminotransferase tryptophan | 4-Methyl-2-oxopentanoate + L-Tryptophan <=> Indolepyruvate + L-Leucine | cytosol | - | k141_55_11 | -
aratry2: Aromatic amino acid aminotransferase tryptophan | (S)-3-Methyl-2-oxopentanoate + L-Tryptophan <=> L-Isoleucine + Indolepyruvate | cytosol | - | k141_55_11 | -
araphe2: Aromatic amino acid aminotransferase phenylalanine | (S)-3-Methyl-2-oxopentanoate + L-Phenylalanine <=> L-Isoleucine + Phenylpyruvate | cytosol | - | k141_55_11 | -
aratyr2: Aromatic amino acid aminotransferase tyrosine | (S)-3-Methyl-2-oxopentanoate + L-Tyrosine <=> 3-(4-Hydroxyphenyl)pyruvate + L-Isoleucine | cytosol | - | k141_55_11 | -
aratyr1: Aromatic amino acid aminotransferase tyrosine | 4-Methyl-2-oxopentanoate + L-Tyrosine <=> 3-(4-Hydroxyphenyl)pyruvate + L-Leucine | cytosol | - | k141_55_11 | -
aratyr3: Aromatic amino acid aminotransferase tyrosine | Phenylpyruvate + L-Tyrosine <=> 3-(4-Hydroxyphenyl)pyruvate + L-Phenylalanine | cytosol | - | k141_55_11 | -
aratyr4: Aromatic amino acid aminotransferase tyrosine | Indolepyruvate + L-Tyrosine <=> 3-(4-Hydroxyphenyl)pyruvate + L-Tryptophan | cytosol | - | k141_55_11 | -
GOR1: Glycine oxidoreductase (NADH) | Glyoxylate + 2 H+ + NADH + Ammonia => Glycine + H2O + NAD+ | cytosol | - | k141_17_43 | -
GOX: Glycine oxidase | Glycine + H2O + O2 => Glyoxylate + Hydrogen peroxide + H+ + Ammonia | cytosol | - | k141_75_159 | -

Genes: k141_38_82, k141_68_17, k141_83_58, k141_33_130, k141_61_45, k141_75_160, k141_17_43, k141_14_46, k141_14_47, k141_115_70, k141_83_290, k141_51_66, k141_129_59, k141_75_103, k141_14_31, k141_49_31, k141_89_12, k141_89_14, k141_51_7, k141_63_447, k141_62_15, k141_75_159, k141_61_63, k141_18_2, k141_88_7, k141_122_52, k141_122_53, k141_126_22, k141_123_89, k141_45_84, k141_27_6, k141_14_42, k141_14_48, k141_55_11